1,4-dimethylbenzene degradation to 4-methylbenzoate in an organism or community that the file does not name
Subsystem of 2775506928_genes (wtscott31/megasphaera-mjr8396c-gem), a genome-scale metabolic model of an organism or community that the file does not name. It holds 9 reactions and 3 genes.

- H2O + NAD + p-Hydroxybenzaldehyde <=> 2 H+ + NADH + 4-Hydroxybenzoate in the cytosol. 4-hydroxybenzaldehyde:NAD+ oxidoreductase (EC 1.2.1.64), encoded by 2776383028 or 2776383276. KEGG R01293; MetaNetX MNXR105209.
- H2O + NAD + Benzaldehyde <=> 2 H+ + NADH + Benzoate in the cytosol. Benzaldehyde:NAD+ oxidoreductase (EC 1.2.1.29), encoded by 2776383028. KEGG R01419, R01486; MetaNetX MNXR96365.
- NAD + 2-phenylethanol <=> H+ + NADH + alpha-Tolualdehyde in the cytosol. Phenylethylalcohol:NAD+ oxidoreductase (EC 1.1.1.1), encoded by 2776383206. KEGG R02611; MetaNetX MNXR95722.
- NAD + Tyrosol <=> H+ + NADH + 4-Hydroxyphenylacetaldehyde in the cytosol. 4-Hydroxyphenylethanol:NAD+ oxidoreductase (EC 1.1.1.1), encoded by 2776383206. KEGG R04304; MetaNetX MNXR108795.
- H2O + NADP + p-Tolualdehyde <=> 2 H+ + NADPH + Toluate in the cytosol. p-Methylbenzaldehyde:NADP+ oxidoreductase (EC 1.2.1.28), no gene assigned. KEGG R05289; MetaNetX MNXR109459.
- H2O + NAD + p-Tolualdehyde <=> 2 H+ + NADH + Toluate in the cytosol. Benzaldehyde dehydrogenase (EC 1.2.1.28), no gene assigned. MetaNetX MNXR95031.
- H2O + NADP + o-Tolualdehyde <=> 2 H+ + NADPH + o-Toluate in the cytosol. rxn03934 (EC 1.2.1.28), no gene assigned. KEGG R05663; MetaNetX MNXR109745.
- H2O + NADP + m-Tolualdehyde <=> 2 H+ + NADPH + m-toluate in the cytosol. rxn03935 (EC 1.2.1.28), no gene assigned. KEGG R05664; MetaNetX MNXR109746.
- H2O + NAD + 3-Hydroxybenzaldehyde <=> 2 H+ + NADH + 3-Hydroxybenzoate in the cytosol. 3-hydroxybenzaldehyde:NAD+ oxidoreductase (EC 1.2.1.64), encoded by 2776383028 or 2776383276. KEGG R07667; MetaNetX MNXR111262.

Genes: 2776383028, 2776383276, 2776383206